One subsystem of AGORA 1.03 Brevundimonas bacteroides DSM 4726, a genome-scale metabolic model of Brevundimonas bacteroides DSM 4726: 4 reactions and 4 genes.

- Dimethylallyl diphosphate + Isopentenyl diphosphate => Geranyl diphosphate + Diphosphate in the cytosol. Dimethylallyltranstransferase (EC 2.5.1.1), encoded by unknown gene and (g.240103.CDS.3127 or g.240103.CDS.3042) and (g.240103.CDS.3127 or g.240103.CDS.3042) and (g.240103.CDS.3127 or g.240103.CDS.3042).
- Geranyl diphosphate + Isopentenyl diphosphate => Farnesyl diphosphate + Diphosphate in the cytosol. Geranyltranstransferase (EC 2.5.1.10), encoded by ((g.240103.CDS.3042 or g.240103.CDS.3127) and unknown gene and (g.240103.CDS.3127 or g.240103.CDS.3042) and (g.240103.CDS.3127 or g.240103.CDS.3042)) or (g.240103.CDS.3042 or g.240103.CDS.3127).
- Farnesyl diphosphate + Isopentenyl diphosphate => 2-trans,6-trans,10-trans-geranylgeranyl diphosphate(3-) + Diphosphate in the cytosol. Farnesyltranstransferase (EC 2.5.1.29), encoded by (g.240103.CDS.3042 or g.240103.CDS.3127) or g.240103.CDS.3132.
- Farnesyl diphosphate + Isopentenyl diphosphate => Diphosphate + trans,trans,cis-Geranylgeranyl diphosphate in the cytosol. Farnesyltranstransferase (Trans, Trans, Cis-Geranylgeranyl Diphosphate-Generating) (EC 2.5.1.-), encoded by g.240103.CDS.1557.

Subsystem: Cholesterol metabolism